L-methionine biosynthesis I in Heliobacterium sp. N15.MGS-306
Subsystem of 1637507.0 (lanl/friendlyNets), a genome-scale metabolic model of Heliobacterium sp. N15.MGS-306. It holds 3 reactions.
The model file names no subsystems; reactions are grouped by the subsystem or pathway that their identifiers have in BiGG, VMH, KEGG or MetaCyc, so a group may be only a fragment of its pathway.

reaction | equation | compartment | EC | gene rule | PMID
rxn42332_c0 | (2R)-2-azaniumyl-4-{[(2R)-2-azaniumyl-2-carboxylatoethyl]sulfanyl}butanoate => Homocysteine + Dehydroalanine | cytosol | - | - | -
rxn41492_c0 | Dehydroalanine => 2-iminiopropanoate | cytosol | - | - | -
rxn44493_c0 | H2O + 2-iminiopropanoate => NH3 + Pyruvate | cytosol | - | - | -